L_lactis_NZ9000 (DriesClose/Validation-PaRMMoSaHN): alkane oxidation
Organism: an organism or community that the file does not name
24 reactions and 1 gene.

- H2O + NADP + 2,5-Dioxopentanoate <=> 2 H+ + 2-Oxoglutarate + NADPH in the cytosol. 2,5-dioxopentanoate:NADP+ 5-oxidoreductase (EC 1.2.1.3, 1.1.1.70), encoded by KDHFCO_12640.
- H2O + NAD + Acetaldehyde => 2 H+ + NADH + Acetate in the cytosol. Acetaldehyde:NAD+ oxidoreductase (EC 1.2.1.3, 1.1.1.70), encoded by KDHFCO_12640.
- 2 H+ + NADH + beta-Alanine <=> H2O + NAD + 3-Aminopropanal in the cytosol. 3-aminopropanal:NAD+ oxidoreductase (EC 1.2.1.3, 1.1.1.70), encoded by KDHFCO_12640.
- H2O + NAD + D-Glyceraldehyde => 2 H+ + NADH + Glycerate in the cytosol. D-Glyceraldehyde:NAD+ oxidoreductase (EC 1.2.1.3, 1.1.1.70), encoded by KDHFCO_12640.
- H2O + NADP + 4-Aminobutanal => 2 H+ + NADPH + GABA in the cytosol. 4-Aminobutyraldehyde:NAD+ oxidoreductase (EC 1.2.1.3, 1.1.1.70), encoded by KDHFCO_12640.
- H2O + NAD + 4-Aminobutanal => 2 H+ + NADH + GABA in the cytosol. 4-aminobutanal:NAD+ 1-oxidoreductase (EC 1.2.1.3, 1.1.1.70), encoded by KDHFCO_12640.
- H2O + NAD + Indoleacetaldehyde <=> 2 H+ + NADH + Indoleacetate in the cytosol. Indole-3-acetaldehyde:NAD+ oxidoreductase (EC 1.2.1.3, 1.1.1.70), encoded by KDHFCO_12640.
- H2O + NAD + 2-Propyn-1-al <=> 2 H+ + NADH + Propynoate in the cytosol. 2-Propyn-1-al:NAD+ oxidoreductase (EC 1.2.1.3, 1.1.1.70), encoded by KDHFCO_12640.
- 2 H2O + NAD + Glucurone => 3 H+ + NADH + D-Glucarate in the cytosol. D-Glucuronolactone:NAD+ oxidoreductase (EC 1.2.1.3, 1.1.1.70), encoded by KDHFCO_12640.
- H2O + NAD + 4-Trimethylammoniobutanal <=> 2 H+ + NADH + gamma-butyrobetaine in the cytosol. 4-Trimethylammoniobutanal:NAD+ 1-oxidoreductase (EC 1.2.1.3, 1.1.1.70), encoded by KDHFCO_12640.
- H2O + NAD + Protocatechuatealdehyde <=> 2 H+ + NADH + Homoprotocatechuate in the cytosol. 3,4-Dihydroxyphenylacetaldehyde:NAD+ oxidoreductase (EC 1.2.1.3, 1.1.1.70), encoded by KDHFCO_12640.
- H2O + NAD + 3-Oxo-2-methylpropanoate <=> 2 H+ + NADH + Methylmalonate in the cytosol. (S)-Methylmalonate semialdehyde:NAD+ oxidoreductase (EC 1.2.1.3, 1.1.1.70), encoded by KDHFCO_12640.
- H2O + NAD + Imidazole acetaldehyde <=> 2 H+ + NADH + 4-Imidazoleacetate in the cytosol. Imidazole acetaldehyde:NAD+ oxidoreductase (EC 1.2.1.3, 1.1.1.70), encoded by KDHFCO_12640.
- H2O + NAD + 3alpha,7alpha-Dihydroxy-5beta-cholestan-26-al <=> 2 H+ + NADH + 3alpha,7alpha-Dihydroxy-5beta-cholestanate in the cytosol. 3alpha,7alpha-Dihydroxy-5beta-cholestan-26-al:NAD+ oxidoreductase (EC 1.2.1.3, 1.1.1.70), encoded by KDHFCO_12640.
- H2O + NAD + 3,4-Dihydroxymandelaldehyde <=> 2 H+ + NADH + Dihydroxymandelic acid in the cytosol. 3,4-Dihydroxymandelaldehyde:NAD+ oxidoreductase (EC 1.2.1.3, 1.1.1.70), encoded by KDHFCO_12640.
- H2O + NAD + 3-Methoxy-4-hydroxyphenylglycolaldehyde <=> 2 H+ + NADH + Vanillylmandelic acid in the cytosol. 3-Methoxy-4-hydroxyphenylglycolaldehyde:NAD+ oxidoreductase (EC 1.2.1.3, 1.1.1.70), encoded by KDHFCO_12640.
- H2O + NAD + 5-Hydroxyindoleacetaldehyde <=> 2 H+ + NADH + 5-Hydroxyindoleacetate in the cytosol. 5-Hydroxyindoleacetaldehyde:NAD+ oxidoreductase (EC 1.2.1.3, 1.1.1.70), encoded by KDHFCO_12640.
- H2O + NAD + N4-Acetylaminobutanal <=> 2 H+ + NADH + 4-Acetamidobutanoate in the cytosol. N4-Acetylaminobutanal:NAD+ oxidoreductase (EC 1.2.1.3, 1.1.1.70), encoded by KDHFCO_12640.
- H2O + NAD + 2-Chloroethanal <=> 2 H+ + NADH + Chloroacetic acid in the cytosol. Chloroacetaldehyde:NAD+ oxidoreductase (EC 1.2.1.3, 1.1.1.70), encoded by KDHFCO_12640.
- H2O + NAD + Perillaldehyde <=> 2 H+ + NADH + Perillic acid in the cytosol. Aldehyde:NAD+ oxidoreductase (EC 1.2.1.3, 1.1.1.70), encoded by KDHFCO_12640.
- H2O + NAD + octanal <=> 2 H+ + NADH + octanoate in the cytosol. 1-octanal dehydrogenase (NAD+) (EC 1.2.1.3, 1.1.1.70), encoded by KDHFCO_12640.
- H2O + NAD + 1-Octanal <=> 2 H+ + NADH + octanoate in the cytosol. fatty aldehyde dehydrogenase (EC 1.2.1.3, 1.1.1.70), encoded by KDHFCO_12640.
- H2O + NAD + 3-Butyn-1-al <=> 2 H+ + NADH + 3-Butynoate in the cytosol. 3-Butyn-1-al:NAD+ oxidoreductase (EC 1.2.1.3, 1.1.1.70), encoded by KDHFCO_12640.
- H2O + NAD + 2-Oxopropanal => 2 H+ + Pyruvate + NADH in the cytosol. ALDEHYDE DEHYDROGENASE (EC 1.2.1.3, 1.1.1.70), encoded by KDHFCO_12640.